A KEGG organism pathway
Organism: Pseudomonas sp. DY-1 (Prokaryotes > Bacteria > other Gammaproteobacteria > Pseudomonas)
Derived from the reference map by orthology, which does not show that the pathway is active here.
Only part of this genome's gene assignments is listed here.

## Reactions
5,10-Methylenetetrahydrofolate <=> 5,10-Methenyltetrahydrofolate. 5,10-Methylenetetrahydrofolate + NADP+ <=> 5,10-Methenyltetrahydrofolate + NADPH (R01220, EC 1.5.1.5). Catalysed by methylenetetrahydrofolate dehydrogenase (NADP+) / methenyltetrahydrofolate cyclohydrolase: folD (D6Z43_02845).
5,10-Methenyltetrahydrofolate <=> 10-Formyltetrahydrofolate. 5,10-Methenyltetrahydrofolate + H2O <=> 10-Formyltetrahydrofolate + H+ (R01655, EC 3.5.4.9). Catalysed by methylenetetrahydrofolate dehydrogenase (NADP+) / methenyltetrahydrofolate cyclohydrolase: folD.
L-Serine + L-Homocysteine => L-Cystathionine. L-Serine + L-Homocysteine <=> L-Cystathionine + H2O (R01290, EC 4.2.1.22). Catalysed by cystathionine beta-synthase: D6Z43_18700.
Choline => Betaine aldehyde. Choline + Acceptor <=> Betaine aldehyde + Reduced acceptor (R01025, EC 1.1.99.1). Catalysed by choline dehydrogenase: betA (D6Z43_18230).
Tetrahydrofolate <=> 5,10-Methylenetetrahydrofolate. [Protein]-S8-aminomethyldihydrolipoyllysine + Tetrahydrofolate <=> Dihydrolipoylprotein + 5,10-Methylenetetrahydrofolate + Ammonia (R04125, EC 2.1.2.10). Catalysed by glycine cleavage system T protein (aminomethyltransferase): gcvT (D6Z43_05260), gcvT (D6Z43_21205), gcvT (D6Z43_27000).
5,10-Methenyltetrahydrofolate => Folinic acid. Folinic acid <=> 5,10-Methenyltetrahydrofolate + H2O (R02300, EC 2.1.2.10). Catalysed by glycine cleavage system T protein (aminomethyltransferase): gcvT.
10-Formyltetrahydrofolate => Tetrahydrofolate. 10-Formyltetrahydrofolate + H2O <=> Formate + Tetrahydrofolate (R00944, EC 3.5.1.10). Catalysed by formyltetrahydrofolate deformylase: purU (D6Z43_13580), purU (D6Z43_17930).
10-Formyltetrahydrofolate <=> Tetrahydrofolate. 10-Formyltetrahydrofolate + 1-(5'-Phosphoribosyl)-5-amino-4-imidazolecarboxamide <=> Tetrahydrofolate + 1-(5'-Phosphoribosyl)-5-formamido-4-imidazolecarboxamide (R04560, EC 2.1.2.3). Catalysed by phosphoribosylaminoimidazolecarboxamide formyltransferase / IMP cyclohydrolase: purH (D6Z43_22915).

## Other genes on the map
lpdA (D6Z43_07385): dihydrolipoyl dehydrogenase [K00382; EC 1.8.1.4]
lpdA (D6Z43_08995): dihydrolipoyl dehydrogenase [K00382; EC 1.8.1.4]
gcvH (D6Z43_21210): glycine cleavage system H protein [K02437]

The pathway described above: One carbon pool by folate - Pseudomonas sp. DY-1
KEGG pathway psdy00670
Class: Metabolism > Metabolism of cofactors and vitamins
